1262832.0 (lanl/friendlyNets): Glyoxylate and dicarboxylate metabolism
Organism: Clostridium sp. CAG:7
5 reactions and 7 genes.
The model file names no subsystems; reactions are grouped by the subsystem or pathway that their identifiers have in BiGG, VMH, KEGG or MetaCyc, so a group may be only a fragment of its pathway.

1. (R)-Glycerate:NAD+ oxidoreductase (rxn01280_c0), EC 1.1.1.60
   NAD + Glycerate <=> Tartronate semialdehyde + NADH + H+  (cytosol)
   Genes: CCY44389.1 or CCY44742.1

2. (R)-Glycerate:NADP+ oxidoreductase (rxn01281_c0), EC 1.1.1.60
   NADP + Glycerate <=> NADPH + H+ + Tartronate semialdehyde  (cytosol)
   Genes: CCY44389.1 or CCY44742.1

3. (R,R)-tartrate hydro-lyase (oxaloacetate-forming) (rxn00245_c0), EC 4.2.1.32
   Tartrate => H2O + Oxaloacetate  (cytosol)
   Genes: CCY42858.1 or CCY42857.1

4. 4-hydroxy-2-oxoglutarate glyoxylate-lyase (pyruvate-forming) (rxn00328_c0), EC 4.1.3.16, 4.1.3.42
   4-Hydroxy-2-oxoglutarate <=> Glyoxalate + Pyruvate  (cytosol)
   Genes: CCY40680.1 and CCY40680.1

5. 2-Phosphoglycolate phosphohydrolase (rxn00980_c0), EC 3.1.3.18
   2-Phosphoglycolate + H2O => Glycolate + Phosphate  (cytosol)
   Genes: CCY41717.1 or CCY44669.1

Genes: CCY44389.1, CCY44742.1, CCY42858.1, CCY42857.1, CCY40680.1, CCY41717.1, CCY44669.1